A KEGG organism pathway
Organism: Staphylococcus aureus subsp. aureus ST228/18583 (MRSA) (Prokaryotes > Bacteria > Bacilli > Staphylococcus)
Projected from a reference pathway through KEGG orthologs, so not all of it need apply to this organism.

Reaction sequence 1
(1) trans,trans-Farnesyl diphosphate => Presqualene diphosphate. 2 trans,trans-Farnesyl diphosphate <=> Diphosphate + Presqualene diphosphate (R00702, EC 2.5.1.96). Catalysed by 4,4'-diapophytoene synthase: SAI8T7_1019050.
(2) Presqualene diphosphate => 4,4'-Diapophytoene. Presqualene diphosphate <=> 4,4'-Diapophytoene + Diphosphate (R09793, EC 2.5.1.96). Catalysed by 4,4'-diapophytoene synthase: SAI8T7_1019050.
(3) 4,4'-Diapophytoene => 4,4'-Diaponeurosporene. 4,4'-Diapophytoene + 3 FAD <=> 4,4'-Diaponeurosporene + 3 FADH2 (R07653, EC 1.3.8.2). Catalysed by 4,4'-diapophytoene desaturase: crtN (SAI8T7_1019040).
(4) 4,4'-Diaponeurosporene => 4,4'-Diaponeurosporen-4-al. 4,4'-Diaponeurosporene + 2 Reduced acceptor + 2 Oxygen <=> 4,4'-Diaponeurosporen-4-al + 2 Acceptor + 3 H2O (R09727, EC 1.14.99.44). Catalysed by diapolycopene oxygenase: crtP (SAI8T7_1019070).
(5) 4,4'-Diaponeurosporen-4-al => 4,4'-Diaponeurosporenic acid. 4,4'-Diaponeurosporen-4-al + Reduced acceptor + Oxygen <=> 4,4'-Diaponeurosporenic acid + Acceptor + H2O (R09728, EC 1.2.99.-). Catalysed by 4,4'-diapolycopenoate synthase / 4,4'-diaponeurosporenal dehydrogenase: aldH (SAI8T7_1014570); diapolycopene oxygenase: crtP.
(6) 4,4'-Diaponeurosporenic acid <=> Glucosyl-4,4'-diaponeurosporenoate (R07655, EC 2.4.1.-). Catalysed by 4,4'-diaponeurosporenoate glycosyltransferase: crtQ (SAI8T7_1019060).
(7) Glucosyl-4,4'-diaponeurosporenoate <=> Staphyloxanthin (R07656, EC 2.3.1.-). Catalysed by glycosyl-4,4'-diaponeurosporenoate acyltransferase: SAI8T7_1019080.

Further reactions
* 4,4'-Diaponeurosporene => 4,4'-Diaponeurosporenic acid. 4,4'-Diaponeurosporene + 3 Reduced acceptor + 3 Oxygen <=> 4,4'-Diaponeurosporenic acid + 3 Acceptor + 4 H2O (R07654). Catalysed by diapolycopene oxygenase: crtP.
* 4,4'-Diaponeurosporene => 4,4'-Diapolycopene. 4,4'-Diaponeurosporene + FAD <=> 4,4'-Diapolycopene + FADH2 (R09746, EC 1.3.8.2). Catalysed by 4,4'-diapophytoene desaturase: crtN.
* 4,4'-Diapolycopene => 4,4'-Diapolycopenedial. 4,4'-Diapolycopene + 4 Reduced acceptor + 4 Oxygen <=> 4,4'-Diapolycopenedial + 4 Acceptor + 6 H2O (R09671, EC 1.14.99.44). Catalysed by diapolycopene oxygenase: crtP.
* 4,4'-Diapolycopenedial => 4,4'-Diapolycopene-4,4'-dioate. 4,4'-Diapolycopenedial + 2 H2O + 2 Acceptor <=> 4,4'-Diapolycopene-4,4'-dioate + 2 Reduced acceptor (R11914, EC 1.2.99.10). Catalysed by 4,4'-diapolycopenoate synthase / 4,4'-diaponeurosporenal dehydrogenase: aldH.

Name of this pathway: Carotenoid biosynthesis - Staphylococcus aureus subsp. aureus ST228/18583 (MRSA)
KEGG pathway sauy00906
Class: Metabolism > Metabolism of terpenoids and polyketides

Modules complete in this genome
* Staphyloxanthin biosynthesis, bacteria, farnesyl-PP => staphyloxanthin (M01038)
